Model Exported from COBRA Toolbox (emilpaulitz/PCM): MetaCyc:L-leucine biosynthesis
Organism: an organism or community that the file does not name
12 reactions and 8 genes.

1. L-Leucine:2-oxoglutarate aminotransferase, EC 2.6.1.42
   alpha-Ketoglutarate, 2-Oxoglutarate + L-Leucine + 0.086095 prot_G00776 => Glutamate + 4-Methyl-2-oxopentanoate  (chloroplast)
   Genes: ATJea_3G45270

2. L-Leucine:2-oxoglutarate aminotransferase (reversible), EC 2.6.1.42
   Glutamate + 4-Methyl-2-oxopentanoate + 0.148821 prot_G00776 => alpha-Ketoglutarate, 2-Oxoglutarate + L-Leucine  (chloroplast)
   Genes: ATJea_3G45270

3. acetyl-CoA:3-methyl-2-oxobutanoate C-acetyltransferase (thioester-hydrolysing, carboxymethyl-forming);, EC 2.3.3.13
   H2O, water + [FA0705] CoA 2:0 [Acetyl coenzyme A] + 3-Methyl-2-oxobutanoate + 0.0353488 prot_G00011 => H+, proton + alpha-Isopropylmalate + Coenzyme A  (chloroplast)
   Genes: ATJea_1G27170

4. 2-Isopropylmalate hydro-lyase, EC 4.2.1.33
   2 H+, proton + alpha-Isopropylmalate + 7.76034e-05 prot_G00590 + 0.000159793 prot_G01086 => H2O, water + 2-Isopropylmaleate  (chloroplast)
   Genes: ATJea_2G42130 and ATJea_4G20270

5. acetyl-CoA:3-methyl-2-oxobutanoate C-acetyltransferase (thioester-hydrolysing, carboxymethyl-forming);, EC 2.3.3.13
   H2O, water + [FA0705] CoA 2:0 [Acetyl coenzyme A] + 3-Methyl-2-oxobutanoate + 0.034979 prot_G00030 => H+, proton + alpha-Isopropylmalate + Coenzyme A  (chloroplast)
   Genes: ATJea_1G66380

6. 3-Isopropylmalate hydro-lyase, EC 4.2.1.33
   2 H+, proton + (2R,3S)-3-Isopropylmalate + 7.76034e-05 prot_G00590 + 0.000159793 prot_G01086 => H2O, water + 2-Isopropylmaleate  (chloroplast)
   Genes: ATJea_2G42130 and ATJea_4G20270

7. acetyl-CoA:3-methyl-2-oxobutanoate C-acetyltransferase (thioester-hydrolysing, carboxymethyl-forming);, EC 2.3.3.13
   H2O, water + [FA0705] CoA 2:0 [Acetyl coenzyme A] + 3-Methyl-2-oxobutanoate + 0.0283957 prot_G01462 => H+, proton + alpha-Isopropylmalate + Coenzyme A  (chloroplast)
   Genes: ATJea_5G29820

8. (2R,3S)-3-isopropylmalate:NAD+ oxidoreductase, EC 1.1.1.85
   H+, proton + (2R,3S)-3-Isopropylmalate + Nicotinamide adenine dinucleotide + 1.10641 prot_G00136 => Nicotinamide adenine dinucleotide - reduced + (2S)-2-Isopropyl-3-oxosuccinate  (chloroplast)
   Genes: ATJea_1G72680

9. 2-Oxo-4-methyl-3-carboxypentanoate decarboxylation, EC 1.1.1.85
   (2S)-2-Isopropyl-3-oxosuccinate + 1.10641 prot_G00136 => H+, proton + 4-Methyl-2-oxopentanoate + CO2, carbon dioxide  (chloroplast)
   Genes: ATJea_1G72680

10. acetyl-CoA:3-methyl-2-oxobutanoate C-acetyltransferase (thioester-hydrolysing, carboxymethyl-forming);, EC 2.3.3.13
   H2O, water + [FA0705] CoA 2:0 [Acetyl coenzyme A] + 3-Methyl-2-oxobutanoate + 0.0283241 prot_G01479 => H+, proton + alpha-Isopropylmalate + Coenzyme A  (chloroplast)
   Genes: ATJea_5G29830

11. 2-Isopropylmalate hydro-lyase (reversible), EC 4.2.1.33
   H2O, water + 2-Isopropylmaleate + 7.76034e-05 prot_G00590 + 0.000159793 prot_G01086 => 2 H+, proton + alpha-Isopropylmalate  (chloroplast)
   Genes: ATJea_2G42130 and ATJea_4G20270

12. 3-Isopropylmalate hydro-lyase (reversible), EC 4.2.1.33
   H2O, water + 2-Isopropylmaleate + 7.76034e-05 prot_G00590 + 0.000159793 prot_G01086 => 2 H+, proton + (2R,3S)-3-Isopropylmalate  (chloroplast)
   Genes: ATJea_2G42130 and ATJea_4G20270